arsenate detoxification I in an organism or community that the file does not name
Subsystem of Fischerella-sp-NIES-3754 (paromita98/RECONSTRUCTION-OF-GENOME-SCALE-METABOLIC-MODEL), a genome-scale metabolic model of an organism or community that the file does not name. It holds 3 reactions and 24 genes.

1. ATP phosphohydrolase (protein-secreting) (rxn00062_c0), EC 7.1.2.2, 3.6.3.14
   H2O + ATP -> Phosphate + H+ + ADP  (cytosol)
   Genes: NZ_AP017305_1_3991529_3993037 or NZ_AP017305_1_1589378_1587714 or NZ_AP017305_1_1979844_1978474 or NZ_AP017305_1_2158480_2157734 or NZ_AP017305_1_2527697_2529160 or NZ_AP017305_1_2606310_2605150 or NZ_AP017305_1_3289421_3287631 or NZ_AP017305_1_3666786_3666019 or NZ_AP017305_1_3685748_3687217 or NZ_AP017305_1_459055_457340 or NZ_AP017305_1_4857315_4855636 or NZ_AP017305_1_5140669_5141430 or NZ_AP017305_1_5243425_5241941 or NZ_AP017305_1_5541099_5539606

2. phosphate-transporting ATPase (rxn05145_c0), EC 7.3.2.1, 3.6.3.27
   H2O [cytosol] + ATP [cytosol] + Phosphate [extracellular space] -> 2 Phosphate [cytosol] + H+ [cytosol] + ADP [cytosol]
   Genes: NZ_AP017305_1_2158480_2157734 or NZ_AP017305_1_3666786_3666019 or NZ_AP017305_1_4234125_4235132 or NZ_AP017305_1_5140669_5141430

3. ATP phosphohydrolase (ferric-ion-transporting) (rxn05195_c0), EC 3.6.3.30, 7.2.2.e
   H2O [cytosol] + ATP [cytosol] + fe3 [extracellular space] -> Phosphate [cytosol] + H+ [cytosol] + ADP [cytosol] + fe3 [cytosol]
   Genes: NZ_AP017305_1_1589378_1587714 or NZ_AP017305_1_1762073_1760643 or NZ_AP017305_1_199036_200775 or NZ_AP017305_1_2606310_2605150 or NZ_AP017305_1_269766_270890 or NZ_AP017305_1_312290_314530 or NZ_AP017305_1_4376861_4375764 or NZ_AP017305_1_4498845_4498060 or NZ_AP017305_1_4640603_4641385 or NZ_AP017305_1_4857315_4855636 or NZ_AP017305_1_5016176_5015403 or NZ_AP017305_1_705816_704749